Polycyclic aromatic hydrocarbon degradation in Brevibacillus brevis (strain 47 / JCM 6285 / NBRC 100599)
Subsystem of Path2Models BMID000000140678, a genome-scale metabolic model of Brevibacillus brevis (strain 47 / JCM 6285 / NBRC 100599). It holds 1 reaction.
The model assigns no subsystems; reactions are grouped by the KEGG pathway of their KEGG reaction, so a group may be only a fragment of its pathway. Arrows are two-way because the pipeline did not curate directions.

reaction | equation | compartment | EC | gene rule | PMID
MNXR4119_i: Protocatechuate:oxygen 3,4-oxidoreductase (decyclizing) | 2 H(+) + 3-carboxy-cis,cis-muconate(3-) ⇌ 3,4-dihydroxybenzoate + dioxygen | intracellular | 1.13.11.3 | - | -